One subsystem of HepG2 (SysBioChalmers/EnzymeConstrained_humanModels), a genome-scale metabolic model of an organism or community that the file does not name: 82 reactions and 69 genes.

reaction | equation | compartment | EC | gene rule | PMID
(2E, 6E)-Farnesyl Diphosphate Synthase | PPi + trans,trans,cis-geranyl-geranyl-pp <-> dimethylallyl-PP + farnesyl-PP | cytosol | 2.5.1.10 | GGPS1 or FDPS | -
HMR_7254 | isopentenyl-pPP + 17.6 trans,trans,cis-geranyl-geranyl-pp -> 0.1 dehydrodolichol-diphosphate + 17.6 PPi | cytosol | 2.5.1.87 | DHDDS | -
HMR 7255 | dehydrodolichol-diphosphate -> dolichyl-diphosphate | cytosol | - | - | -
Dolichyl-Diphosphate Phosphohydrolase | dolichyl-diphosphate + H2O -> dolichyl-phosphate + Pi | cytosol | 3.6.1.43 | DOLPP1 | -
HMR_7264 | dolichyl-phosphate + UDP-N-acetylglucosamine -> N-acetyl-D-glucosaminyldiphosphodolichol + UMP | cytosol | 2.7.8.15 | DPAGT1 | -
HMR_7265 | N-acetyl-D-glucosaminyldiphosphodolichol + UDP-N-acetylglucosamine -> N,N-chitobiosyldiphosphodolichol + UDP | cytosol | 2.4.1.141 | ALG13 or ALG14 | -
HMR_7266 | GDP-mannose + N,N-chitobiosyldiphosphodolichol -> beta-D-mannosyldiacetylchitobiosyldiphosphodolichol + GDP | cytosol | 2.4.1.142 | ALG1 | -
HMR_7267 | beta-D-mannosyldiacetylchitobiosyldiphosphodolichol + GDP-mannose -> alpha-D-mannosyl-beta-D-mannosyl-diacetylchitobiosyldiphosphodolichol + GDP | cytosol | 2.4.1.132 | ALG2 | -
HMR_7268 | alpha-D-mannosyl-beta-D-mannosyl-diacetylchitobiosyldiphosphodolichol + GDP-mannose -> G00005 + GDP | cytosol | 2.4.1.257 | ALG2 | -
HMR_7269 | G00005 + GDP-mannose -> G10526 + GDP | cytosol | 2.4.1.131 | ALG11 | -
HMR_7270 | G10526 + GDP-mannose -> G00006 + GDP | cytosol | 2.4.1.131 | ALG11 | -
HMR_7271 | dolichyl-phosphate + GDP-mannose -> dolichyl-phosphate-D-mannose + GDP | cytosol | 2.4.1.83 | DPM1 or DPM2 or DPM3 | -
HMR_7258 | dehydrodolichol-diphosphate + H2O -> dehydrodolichol-phosphate + Pi | cytosol | - | - | -
HMR_7259 | dehydrodolichol-phosphate + H2O -> dehydrodolichol + Pi | cytosol | - | - | -
HMR_7260 | dehydrodolichol + H+ + NADPH -> dolichol + NADP+ | cytosol | - | - | -
HMR_7263 | CTP + dolichol -> CDP + dolichyl-phosphate | cytosol | 2.7.1.108 | DOLK | -
HMR_7274 | dolichyl-phosphate-D-mannose + G00006 -> dolichyl-phosphate + G10595 | endoplasmic reticulum | 2.4.1.258 | ALG3 | -
HMR_7261 | dolichyl-phosphate + H2O -> dolichol + Pi | endoplasmic reticulum | 2.4.1.256 | ALG10 | -
UDPglucose:Dolichyl-Phosphate Beta-D-Glucosyltransferase | dolichyl-phosphate + UDP-glucose -> dolichyl-D-glucosyl-phosphate + UDP | endoplasmic reticulum | 2.4.1.117 | ALG5 | -
HMR_7279 | dolichyl-D-glucosyl-phosphate + G00007 -> dolichyl-phosphate + G10598 | endoplasmic reticulum | 2.4.1.267 | ALG6 | -
HMR_7280 | dolichyl-D-glucosyl-phosphate + G10598 -> dolichyl-phosphate + G10599 | endoplasmic reticulum | 2.4.1.265 | ALG8 | -
HMR_7281 | dolichyl-D-glucosyl-phosphate + G10599 -> (Glc)3 (GlcNAc)2 (Man)9 (PP-Dol)1 + dolichyl-phosphate | endoplasmic reticulum | 2.4.1.256 | ALG10 or ALG10B | -
HMR_7285 | (Glc)3 (GlcNAc)2 (Man)9 (PP-Dol)1 + [protein]-L-asparagine -> (alpha-D-Glucosyl)3-(alpha-D-mannosyl)8-beta-D-mannosyl-diacetylchitobiosyl-L-asparagine (protein) + dolichyl-diphosphate | endoplasmic reticulum | 2.4.99.18 | TUSC3 or RPN2 or DAD1 or STT3A or STT3B or RPN1 or DDOST | -
HMR_7286 | (alpha-D-Glucosyl)3-(alpha-D-mannosyl)8-beta-D-mannosyl-diacetylchitobiosyl-L-asparagine (protein) + H2O -> (alpha-D-Glucosyl)2-(alpha-D-mannosyl)8-beta-D-mannosyl-diacetylchitobiosyl-L-asparagine (protein) + glucose | endoplasmic reticulum | 3.2.1.106 | MOGS | -
HMR_7287 | (alpha-D-Glucosyl)2-(alpha-D-mannosyl)8-beta-D-mannosyl-diacetylchitobiosyl-L-asparagine (protein) + H2O -> (alpha-D-Glucosyl)-(alpha-D-mannosyl)8-beta-D-mannosyl-diacetylchitobiosyl-L-asparagine (protein) + glucose | endoplasmic reticulum | 3.2.1.84 | GANAB | -
HMR_7288 | (alpha-D-Glucosyl)-(alpha-D-mannosyl)8-beta-D-mannosyl-diacetylchitobiosyl-L-asparagine (protein) + H2O -> glucosyl-(alpha-D-mannosyl)7-beta-D-mannosyl-diacetylchitobiosyl-L-asparagine, isoform C (protein) + mannose | endoplasmic reticulum | - | - | -
HMR_7291 | glucosyl-(alpha-D-mannosyl)7-beta-D-mannosyl-diacetylchitobiosyl-L-asparagine, isoform C (protein) + H2O -> glucosyl-(alpha-D-mannosyl)6-beta-D-mannosyl-diacetylchitobiosyl-L-asparagine (protein) + mannose | endoplasmic reticulum | 3.2.1.113 | MAN1A1 or MAN1C1 or MAN1B1 or MAN1A2 | -
HMR_7289 | (alpha-D-Glucosyl)-(alpha-D-mannosyl)8-beta-D-mannosyl-diacetylchitobiosyl-L-asparagine (protein) + H2O -> glucosyl-(alpha-D-mannosyl)7-beta-D-mannosyl-diacetylchitobiosyl-L-asparagine, isoform B (protein) + mannose | endoplasmic reticulum | 3.2.1.113 | MAN1A1 or MAN1C1 or MAN1B1 or MAN1A2 | -
HMR_7292 | glucosyl-(alpha-D-mannosyl)7-beta-D-mannosyl-diacetylchitobiosyl-L-asparagine, isoform B (protein) + H2O -> glucosyl-(alpha-D-mannosyl)6-beta-D-mannosyl-diacetylchitobiosyl-L-asparagine (protein) + mannose | endoplasmic reticulum | - | - | -
HMR_7290 | (alpha-D-Glucosyl)-(alpha-D-mannosyl)8-beta-D-mannosyl-diacetylchitobiosyl-L-asparagine (protein) + H2O -> (alpha-D-mannosyl)8-beta-D-mannosyl-diacetylchitobiosyl-L-asparagine (protein) + glucose | endoplasmic reticulum | - | - | -
HMR_7293 | (alpha-D-mannosyl)8-beta-D-mannosyl-diacetylchitobiosyl-L-asparagine (protein) + H2O -> (alpha-D-mannosyl)7-beta-D-mannosyl-diacetylchitobiosyl-L-asparagine, isoform B (protein) + mannose | endoplasmic reticulum | 3.2.1.113 | MAN1A1 or MAN1C1 or MAN1B1 or MAN1A2 | -
HMR_8691 | dolichyl-diphosphate + H2O -> dolichyl-phosphate + Pi | endoplasmic reticulum | - | DOLPP1 | -
HMR_8692 | dolichyl-D-glucosyl-phosphate + H2O -> dolichyl-phosphate + glucose | endoplasmic reticulum | - | - | -
HMR_7275 | dolichyl-phosphate-D-mannose + G10595 -> dolichyl-phosphate + G10596 | endoplasmic reticulum | 2.4.1.259 | ALG9 | -
HMR_7276 | dolichyl-phosphate-D-mannose + G10596 -> dolichyl-phosphate + G10597 | endoplasmic reticulum | 2.4.1.260 | ALG12 | -
HMR_7277 | dolichyl-phosphate-D-mannose + G10597 -> dolichyl-phosphate + G00007 | endoplasmic reticulum | 2.4.1.261 | ALG9 | -
HMR_7301 | (alpha-D-Glucosyl)3-(alpha-D-mannosyl)8-beta-D-mannosyl-diacetylchitobiosyl-L-asparagine (protein) + 4 H2O -> (alpha-D-mannosyl)7-beta-D-mannosyl-diacetylchitobiosyl-L-asparagine, isoform A (protein) + 3 glucose + mannose | Golgi apparatus | - | - | -
HMR_7310 | (alpha-D-mannosyl)7-beta-D-mannosyl-diacetylchitobiosyl-L-asparagine, isoform A (protein) + H2O -> (alpha-D-mannosyl)6-beta-D-mannosyl-diacetylchitobiosyl-L-asparagine (protein) (A) + mannose | Golgi apparatus | 3.2.1.113 | MAN1A1 or MAN1C1 or MAN1B1 or MAN1A2 | -
HMR_7315 | (alpha-D-mannosyl)6-beta-D-mannosyl-diacetylchitobiosyl-L-asparagine (protein) (A) + H2O -> (alpha-D-mannosyl)5-beta-D-mannosyl-diacetylchitobiosyl-L-asparagine (protein) (C) + mannose | Golgi apparatus | 3.2.1.113 | MAN1A1 or MAN1C1 or MAN1B1 or MAN1A2 | -
HMR_7320 | (alpha-D-mannosyl)5-beta-D-mannosyl-diacetylchitobiosyl-L-asparagine (protein) (C) + H2O -> (alpha-D-mannosyl)4-beta-D-mannosyl-diacetylchitobiosyl-L-asparagine (protein) + mannose | Golgi apparatus | 3.2.1.113 | MAN1A1 or MAN1C1 or MAN1B1 or MAN1A2 | -
HMR_7323 | (alpha-D-mannosyl)4-beta-D-mannosyl-diacetylchitobiosyl-L-asparagine (protein) + UDP-N-acetylglucosamine -> nm4masn + UDP | Golgi apparatus | 2.4.1.101 | MGAT1 | -
HMR_7324 | 2 H2O + nm4masn -> 2 mannose + nm2masn | Golgi apparatus | 3.2.1.114 | MAN2A1 or MAN2A2 | -
HMR_7325 | nm2masn + UDP-N-acetylglucosamine -> n2m2masn + UDP | Golgi apparatus | 2.4.1.143 | MGAT2 | -
HMR_7326 | n2m2masn + UDP-N-acetylglucosamine -> n2m2nmasn + UDP | Golgi apparatus | 2.4.1.144 | MGAT3 | -
HMR_7327 | n2m2masn + UDP-N-acetylglucosamine -> G00020 + UDP | Golgi apparatus | 2.4.1.145 | MGAT4A or MGAT4B or MGAT4C | -
HMR 7328 | G00020 + UDP-N-acetylglucosamine -> G00021 + UDP | Golgi apparatus | 2.4.1.155 | MGAT5 | -
Alpha-1, 6-Mannosyl-Glycoprotein 4-Beta-N-Acetylglucosaminyltransferase | G00021 + UDP-N-acetylglucosamine -> G00022 + UDP | Golgi apparatus | 2.4.1.201 | MGAT4C | -
HMR_7332 | GDP-L-fucose + n2m2masn -> fn2m2masn + GDP | Golgi apparatus | 2.4.1.68 | FUT8 | -
HMR_7333 | fn2m2masn + 2 UDP-galactose -> l2fn2m2masn + 2 UDP | Golgi apparatus | 2.4.1.38 | B4GALT1 or B4GALT2 or B4GALT5 or B4GALT3 | -
HMR_7334 | 2 CMP-N-acetylneuraminate + l2fn2m2masn -> 2 CMP + PA6 | Golgi apparatus | 2.4.99.1 | ST6GAL1 or ST6GAL2 | -
HMR_8693 | n2m2masn + UDP-N-acetylglucosamine -> n3m2masn + UDP | Golgi apparatus | 2.4.1.145 | MGAT4A or MGAT4B or MGAT4C | -
HMR_8694 | n3m2masn + UDP-N-acetylglucosamine -> n4m2masn + UDP | Golgi apparatus | 2.4.1.155 | MGAT5 | -
HMR_8695 | n4m2masn + UDP-N-acetylglucosamine -> n5m2masn + UDP | Golgi apparatus | - | - | -
HMR_7313 | (alpha-D-mannosyl)7-beta-D-mannosyl-diacetylchitobiosyl-L-asparagine, isoform A (protein) + H2O -> (alpha-D-mannosyl)6-beta-D-mannosyl-diacetylchitobiosyl-L-asparagine (protein) (C) + mannose | Golgi apparatus | 3.2.1.113 | MAN1A1 or MAN1C1 or MAN1B1 or MAN1A2 | -
HMR_7319 | (alpha-D-mannosyl)6-beta-D-mannosyl-diacetylchitobiosyl-L-asparagine (protein) (C) + H2O -> (alpha-D-mannosyl)5-beta-D-mannosyl-diacetylchitobiosyl-L-asparagine (protein) (C) + mannose | Golgi apparatus | 3.2.1.113 | MAN1A1 or MAN1C1 or MAN1B1 or MAN1A2 | -
HMR_7302 | (alpha-D-Glucosyl)2-(alpha-D-mannosyl)8-beta-D-mannosyl-diacetylchitobiosyl-L-asparagine (protein) + 3 H2O -> (alpha-D-mannosyl)7-beta-D-mannosyl-diacetylchitobiosyl-L-asparagine, isoform A (protein) + 2 glucose + mannose | Golgi apparatus | - | - | -
HMR_7303 | (alpha-D-Glucosyl)-(alpha-D-mannosyl)8-beta-D-mannosyl-diacetylchitobiosyl-L-asparagine (protein) + 2 H2O -> (alpha-D-mannosyl)7-beta-D-mannosyl-diacetylchitobiosyl-L-asparagine, isoform A (protein) + glucose + mannose | Golgi apparatus | - | - | -
HMR_7304 | glucosyl-(alpha-D-mannosyl)7-beta-D-mannosyl-diacetylchitobiosyl-L-asparagine, isoform C (protein) + 2 H2O -> (alpha-D-mannosyl)6-beta-D-mannosyl-diacetylchitobiosyl-L-asparagine (protein) (C) + glucose + mannose | Golgi apparatus | - | - | -
HMR_7305 | glucosyl-(alpha-D-mannosyl)7-beta-D-mannosyl-diacetylchitobiosyl-L-asparagine, isoform B (protein) + 2 H2O -> (alpha-D-mannosyl)6-beta-D-mannosyl-diacetylchitobiosyl-L-asparagine (protein) (B2) + glucose + mannose | Golgi apparatus | - | - | -
HMR_7317 | (alpha-D-mannosyl)6-beta-D-mannosyl-diacetylchitobiosyl-L-asparagine (protein) (B2) + H2O -> (alpha-D-mannosyl)5-beta-D-mannosyl-diacetylchitobiosyl-L-asparagine (protein) (B1) + mannose | Golgi apparatus | 3.2.1.113 | MAN1A1 or MAN1C1 or MAN1B1 or MAN1A2 | -
HMR_7321 | (alpha-D-mannosyl)5-beta-D-mannosyl-diacetylchitobiosyl-L-asparagine (protein) (B1) + H2O -> (alpha-D-mannosyl)4-beta-D-mannosyl-diacetylchitobiosyl-L-asparagine (protein) + mannose | Golgi apparatus | 3.2.1.113 | MAN1A1 or MAN1C1 or MAN1B1 or MAN1A2 | -
HMR_7318 | (alpha-D-mannosyl)6-beta-D-mannosyl-diacetylchitobiosyl-L-asparagine (protein) (B2) + H2O -> (alpha-D-mannosyl)5-beta-D-mannosyl-diacetylchitobiosyl-L-asparagine (protein) (B2) + mannose | Golgi apparatus | 3.2.1.113 | MAN1A1 or MAN1C1 or MAN1B1 or MAN1A2 | -
HMR_7322 | (alpha-D-mannosyl)5-beta-D-mannosyl-diacetylchitobiosyl-L-asparagine (protein) (B2) + H2O -> (alpha-D-mannosyl)4-beta-D-mannosyl-diacetylchitobiosyl-L-asparagine (protein) + mannose | Golgi apparatus | 3.2.1.113 | MAN1A1 or MAN1C1 or MAN1B1 or MAN1A2 | -
HMR_7306 | glucosyl-(alpha-D-mannosyl)6-beta-D-mannosyl-diacetylchitobiosyl-L-asparagine (protein) + 2 H2O -> (alpha-D-mannosyl)5-beta-D-mannosyl-diacetylchitobiosyl-L-asparagine (protein) (B1) + glucose + mannose | Golgi apparatus | - | - | -
HMR_7308 | (alpha-D-mannosyl)8-beta-D-mannosyl-diacetylchitobiosyl-L-asparagine (protein) + H2O -> (alpha-D-mannosyl)7-beta-D-mannosyl-diacetylchitobiosyl-L-asparagine, isoform A (protein) + mannose | Golgi apparatus | 3.2.1.113 | MAN1A1 or MAN1C1 or MAN1B1 or MAN1A2 | -
HMR_7309 | (alpha-D-mannosyl)8-beta-D-mannosyl-diacetylchitobiosyl-L-asparagine (protein) + H2O -> (alpha-D-mannosyl)7-beta-D-mannosyl-diacetylchitobiosyl-L-asparagine, isoform C (protein) + mannose | Golgi apparatus | 3.2.1.113 | MAN1A1 or MAN1C1 or MAN1B1 or MAN1A2 | -
HMR_7314 | (alpha-D-mannosyl)7-beta-D-mannosyl-diacetylchitobiosyl-L-asparagine, isoform C (protein) + H2O -> (alpha-D-mannosyl)6-beta-D-mannosyl-diacetylchitobiosyl-L-asparagine (protein) (C) + mannose | Golgi apparatus | 3.2.1.113 | MAN1A1 or MAN1C1 or MAN1B1 or MAN1A2 | -
HMR_7311 | (alpha-D-mannosyl)7-beta-D-mannosyl-diacetylchitobiosyl-L-asparagine, isoform B (protein) + H2O -> (alpha-D-mannosyl)6-beta-D-mannosyl-diacetylchitobiosyl-L-asparagine (protein) (B1) + mannose | Golgi apparatus | 3.2.1.113 | MAN1A1 or MAN1C1 or MAN1B1 or MAN1A2 | -
HMR_7316 | (alpha-D-mannosyl)6-beta-D-mannosyl-diacetylchitobiosyl-L-asparagine (protein) (B1) + H2O -> (alpha-D-mannosyl)5-beta-D-mannosyl-diacetylchitobiosyl-L-asparagine (protein) (B1) + mannose | Golgi apparatus | 3.2.1.113 | MAN1A1 or MAN1C1 or MAN1B1 or MAN1A2 | -
HMR_7312 | (alpha-D-mannosyl)7-beta-D-mannosyl-diacetylchitobiosyl-L-asparagine, isoform B (protein) + H2O -> (alpha-D-mannosyl)6-beta-D-mannosyl-diacetylchitobiosyl-L-asparagine (protein) (B2) + mannose | Golgi apparatus | 3.2.1.113 | MAN1A1 or MAN1C1 or MAN1B1 or MAN1A2 | -
HMR_7580 | H2O + PA6 -> 6-deoxy-L-galactose + de-Fuc form of PA6 | extracellular | 3.2.1.51 | FUCA2 or FUCA1 | -
HMR_7582 | H2O + PA6 -> 6-deoxy-L-galactose + de-Fuc form of PA6 | lysosome | 3.2.1.51 | FUCA2 or FUCA1 | -
HMR_7574 | de-Fuc form of PA6 + H2O -> [protein]-L-asparagine + de-Fuc form of PA6 (wo peptide linkage) | lysosome | 3.5.1.26 | AGA | -
HMR_7575 | de-Fuc form of PA6 (wo peptide linkage) + H2O -> de-Fuc, GlcNAc removed PA6 (wo peptide linkage) + N-acetylglucosamine | lysosome | 3.2.1.96 | ENGASE | -
HMR_7576 | de-Fuc, GlcNAc removed PA6 (wo peptide linkage) + 2 H2O -> l2n2m2mn + 2 N-acetylneuraminate | lysosome | 3.4.16.5, 3.2.1.18, 3.2.1.23 | CTSA or NEU2 or NEU3 or GLB1 or NEU4 or NEU1 or NEU1 | -
HMR_7577 | 2 H2O + l2n2m2mn -> 2 galactose + n2m2mn | lysosome | 3.1.6.4, 3.2.1.18, 3.2.1.23, 3.4.16.5 | CTSA or GALNS or GLB1 or NEU1 | -
HMR_7578 | 2 H2O + n2m2mn -> (alpha-D-mannosyl)2-beta-D-mannosyl-N-acetylglucosamine + 2 N-acetylglucosamine | lysosome | 3.2.1.52 | HEXB or HEXDC or HEXA | -
HMR_7428 | (alpha-D-mannosyl)2-beta-D-mannosyl-N-acetylglucosamine + 2 H2O -> beta-1,4-mannose-N-acetylglucosamine + 2 mannose | lysosome | 3.2.1.24 | MAN2B2 or MAN2B1 or MAN2C1 | -
HMR_7429 | beta-1,4-mannose-N-acetylglucosamine + H2O -> mannose + N-acetylglucosamine | lysosome | 3.2.1.25 | MANBA | -
HMR_7585 | H2O + n2m2nmasn -> [protein]-L-asparagine + n2m2nm | lysosome | 3.5.1.26 | AGA | -
HMR_7586 | H2O + n2m2nm -> n2m2nmn + N-acetylglucosamine | lysosome | - | ENGASE | -
HMR_7587 | 3 H2O + n2m2nmn -> (alpha-D-mannosyl)2-beta-D-mannosyl-N-acetylglucosamine + 3 N-acetylglucosamine | lysosome | 3.2.1.52 | HEXB or HEXDC or HEXA | -

Genes: GGPS1, FDPS, DHDDS, DOLPP1, ALG10, DOLK, DPAGT1, ALG13, ALG14, ALG1, ALG2, ALG11, DPM1, DPM2, DPM3, ALG3, ALG9, ALG12, ALG5, ALG6, ALG8, ALG10B, TUSC3, RPN2, DAD1, STT3A, STT3B, RPN1, DDOST, MOGS, GANAB, MAN1A1, MAN1C1, MAN1B1, MAN1A2, MGAT1, MAN2A1, MAN2A2, MGAT2, MGAT3, MGAT4A, MGAT4B, MGAT4C, MGAT5, FUT8, B4GALT1, B4GALT2, B4GALT5, B4GALT3, ST6GAL1, ST6GAL2, MAN2B2, MAN2B1, MAN2C1, MANBA, AGA, ENGASE, CTSA, NEU2, NEU3, GLB1, NEU4, NEU1, GALNS, HEXB, HEXDC, HEXA, FUCA2, FUCA1

Subsystem: N-glycan metabolism